Cofactor and Prosthetic Group Biosynthesis in an organism or community that the file does not name
Subsystem of SRR9206234.asm1 (Gibbons-Lab/2021_microbiome_course_data), a genome-scale metabolic model of an organism or community that the file does not name. It holds 128 reactions and 111 genes.
The model file names no subsystems; reactions are grouped by the subsystem or pathway that their identifiers have in BiGG, VMH, KEGG or MetaCyc, so a group may be only a fragment of its pathway.

- Chorismate + L-Glutamine => 4-amino-4-deoxychorismate + L-Glutamate in the cytosol. 4-amino-4-deoxychorismate synthase (EC 2.6.1.85), encoded by k141_35_171 or k141_35_172 or k141_85_2 or (k141_35_171 and k141_35_172) or (k141_35_172 and k141_85_2). Rhea 11672, 11673; KEGG R01716; MetaNetX MNXR95440.
- 4-amino-4-deoxychorismate => 4-Aminobenzoate + H+ + Pyruvate in the cytosol. 4-aminobenzoate synthase (EC 4.1.3.38), encoded by k141_85_2. Rhea 16201, 16202; KEGG R05553; MetaNetX MNXR95436.
- 4-Aminobenzoate + 6-hydroxymethyl-dihydropterin pyrophosphate => Dihydropteroate + Diphosphate in the cytosol. Dihydropteroate synthase (EC 2.5.1.15), encoded by k141_82_199. Rhea 19949, 19950; KEGG R03067; MetaNetX MNXR140085.
- ATP + Dihydropteroate + L-Glutamate => ADP + 7,8-Dihydrofolate + H+ + Phosphate in the cytosol. Dihydrofolate synthase (EC 6.3.2.12, 6.3.2.17), encoded by k141_18_32. Rhea 23584, 23585; KEGG R02237; MetaNetX MNXR140043.
- 7,8-Dihydrofolate + H+ + NADPH <=> NADP+ + 5,6,7,8-Tetrahydrofolate in the cytosol. Dihydrofolate reductase (EC 1.5.1.3), encoded by k141_77_13 or k141_89_283 or k141_89_284. Rhea 15009, 15010; KEGG R00939; MetaNetX MNXR97401.
- Glyceraldehyde 3-phosphate + H+ + Pyruvate => CO2 + 1-deoxy-D-xylulose 5-phosphate in the cytosol. 1-deoxy-D-xylulose 5-phosphate synthase (EC 2.2.1.7), encoded by k141_56_45 or k141_86_22. Rhea 12605, 12606; KEGG R05636; MetaNetX MNXR97831.
- 1-deoxy-D-xylulose 5-phosphate + H+ + NADPH => 2-C-methyl-D-erythritol 4-phosphate + NADP+ in the cytosol. 1-deoxy-D-xylulose reductoisomerase (EC 1.1.1.267), encoded by k141_89_250. Rhea 13717, 13718; KEGG R05688; MetaNetX MNXR97830.
- 2-C-methyl-D-erythritol 4-phosphate + CTP + H+ => 4-(cytidine 5'-diphospho)-2-C-methyl-D-erythritol + Diphosphate in the cytosol. 2-C-methyl-D-erythritol 4-phosphate cytidylyltransferase (EC 2.7.7.60), encoded by k141_52_33 or k141_64_7 or k141_86_24. Rhea 13429, 13430; KEGG R05633; MetaNetX MNXR96807.
- 4-(cytidine 5'-diphospho)-2-C-methyl-D-erythritol + ATP => 2-phospho-4-(cytidine 5'-diphospho)-2-C-methyl-D-erythritol + ADP + H+ in the cytosol. 4-(cytidine 5'-diphospho)-2-C-methyl-D-erythritol kinase (EC 2.7.1.148), encoded by k141_35_98. Rhea 18437, 18438; KEGG R05634; MetaNetX MNXR96558.
- 2-phospho-4-(cytidine 5'-diphospho)-2-C-methyl-D-erythritol => 2-C-methyl-D-erythritol 2,4-cyclodiphosphate + CMP in the cytosol. 2-C-methyl-D-erythritol 2,4-cyclodiphosphate synthase (EC 4.6.1.12), encoded by k141_52_33. Rhea 23864, 23865; KEGG R05637; MetaNetX MNXR101424.
- 2-C-methyl-D-erythritol 2,4-cyclodiphosphate + NADH => 1-hydroxy-2-methyl-2-(E)-butenyl 4-diphosphate + H2O + NAD+ in the cytosol. 2C-methyl-D-erythritol 2,4 cyclodiphosphate dehydratase, encoded by k141_47_31. MetaNetX MNXR101448.
- 1-hydroxy-2-methyl-2-(E)-butenyl 4-diphosphate + H+ + NADH => Dimethylallyl diphosphate + H2O + NAD+ in the cytosol. 1-hydroxy-2-methyl-2-(E)-butenyl 4-diphosphate reductase (dmpp) (EC 1.17.1.2), encoded by k141_89_296 or k141_94_215. MetaNetX MNXR97524.
- Dimethylallyl diphosphate + Isopentenyl diphosphate => Geranyl diphosphate + Diphosphate in the cytosol. Dimethylallyltranstransferase (EC 2.5.1.1), encoded by k141_41_88 or k141_89_293. Rhea 22408, 22409; KEGG R01658; MetaNetX MNXR97512.
- Geranyl diphosphate + Isopentenyl diphosphate => Farnesyl diphosphate + Diphosphate in the cytosol. Geranyltranstransferase (EC 2.5.1.10), encoded by k141_41_88 or k141_78_43 or k141_89_293. Rhea 19361, 19362; KEGG R02003; MetaNetX MNXR99634.
- Farnesyl diphosphate + 5 Isopentenyl diphosphate => All-trans-Octaprenyl diphosphate + 5 Diphosphate in the cytosol. Octaprenyl pyrophosphate synthase (EC 2.5.1.90), encoded by k141_41_88. Rhea 27798, 27799; KEGG R09248; MetaNetX MNXR102153.
- 1,4-Dihydroxy-2-naphthoate + H+ + All-trans-Octaprenyl diphosphate => 2-Demethylmenaquinol 8 + CO2 + Diphosphate in the cytosol. 1,4-dihydroxy-2-naphthoate octaprenyltransferase (EC 2.5.1.74), encoded by k141_89_261. Rhea 30099, 30100; MetaNetX MNXR97408.
- 2-Demethylmenaquinol 8 + S-Adenosyl-L-methionine => S-Adenosyl-L-homocysteine + H+ + Menaquinol 8 in the cytosol. S-adenosylmethione:2-demthylmenaquinole methyltransferase (menaquinone 8) (EC 2.1.1.163), encoded by k141_56_85. Rhea 30063, 30064; MetaNetX MNXR95819.
- Farnesyl diphosphate + 8 Isopentenyl diphosphate + H+ => 8 Diphosphate + Undecaprenyl diphosphate in the cytosol. Undecaprenyl diphosphate synthase (EC 2.5.1.31), encoded by k141_78_43 or (k141_41_88 and k141_78_43). MetaNetX MNXR105043.
- 1-hydroxy-2-methyl-2-(E)-butenyl 4-diphosphate + H+ + NADH => H2O + Isopentenyl diphosphate + NAD+ in the cytosol. 1-hydroxy-2-methyl-2-(E)-butenyl 4-diphosphate reductase (ipdp) (EC 1.17.1.2), encoded by k141_89_296 or k141_94_215. MetaNetX MNXR100874.
- 1-deoxy-D-xylulose 5-phosphate + NAD+ + O-Phospho-4-hydroxy-L-threonine => CO2 + 2 H2O + H+ + NADH + Pyridoxine 5'-phosphate + Phosphate in the cytosol. Pyridoxine 5'-phosphate synthase, encoded by k141_64_2 or k141_94_180 or (k141_64_2 and k141_94_180). MetaNetX MNXR102439.
- O2 + Pyridoxine 5'-phosphate => Hydrogen peroxide + Pyridoxal 5'-phosphate in the cytosol. Pyridoxine 5'-phosphate oxidase (EC 1.4.3.5), encoded by k141_48_89. Rhea 15149, 15150; KEGG R00278; MetaNetX MNXR102438.
- D-Alanine + Pyridoxal 5'-phosphate => Pyridoxamine 5'-phosphate + Pyruvate in the cytosol. D-alanine transaminase, encoded by k141_93_6. Rhea 28562, 28563; KEGG R01147; MetaNetX MNXR95697.
- H2O + Pyridoxamine 5'-phosphate => Phosphate + Pyridoxamine in the cytosol. Hypothetical enyme (EC 3.1.3.74), no gene assigned. Rhea 25135, 25136; KEGG R02494; MetaNetX MNXR100763.
- ATP + Pyridoxamine => ADP + H+ + Pyridoxamine 5'-phosphate in the cytosol. Pyridoxamine kinase (EC 2.7.1.35), encoded by k141_89_143. Rhea 25104, 25105; KEGG R02493; MetaNetX MNXR103357.
- H2O + O2 + Pyridoxamine 5'-phosphate => Hydrogen peroxide + Ammonium + Pyridoxal 5'-phosphate in the cytosol. Pyridoxamine 5'-phosphate oxidase (EC 1.4.3.5), encoded by k141_48_89. Rhea 15817, 15818; KEGG R00277; MetaNetX MNXR103355.
- L-Alanine + Pyridoxal 5'-phosphate => Pyridoxamine 5'-phosphate + Pyruvate in the cytosol. Alanine transaminase, encoded by k141_93_6. Rhea 30023, 30024; MetaNetX MNXR95699.
- H2O + Pyridoxal 5'-phosphate => Phosphate + Pyridoxal in the cytosol. Pyridoxal 5-phosphate phosphatase (EC 3.1.3.74), encoded by k141_41_35. Rhea 20533, 20534; KEGG R00173; MetaNetX MNXR103368.
- H2O + Pyridoxine 5'-phosphate => Phosphate + Pyridoxine in the cytosol. Pyridoxine 5-phosphate phosphatase (EC 3.1.3.74), encoded by k141_41_35. Rhea 25112, 25113; KEGG R01911; MetaNetX MNXR102440.
- ATP + Pyridoxine => ADP + H+ + Pyridoxine 5'-phosphate in the cytosol. Pyridoxine kinase (EC 2.7.1.35), encoded by k141_89_143. Rhea 25108, 25109; KEGG R01909; MetaNetX MNXR103362.
- ATP + L-Cysteine + 1-deoxy-D-xylulose 5-phosphate + L-Tyrosine => 4-Hydroxy-benzyl alcohol + 4-Methyl-5-(2-phosphoethyl)-thiazole + L-Alanine + AMP + CO2 + H2O + H+ + Diphosphate in the cytosol. Thiazole phosphate synthesis, encoded by k141_35_39 or k141_35_43 or k141_46_16 or k141_82_27 or (k141_35_43 and k141_82_27) or (k141_35_39 and k141_35_42 and k141_35_43) or (k141_35_37 and k141_35_39 and k141_35_42 and k141_35_43) or (k141_35_39 and k141_35_42 and k141_35_43 and k141_64_6). MetaNetX MNXR104858.
- 2-Methyl-4-amino-5-hydroxymethylpyrimidine diphosphate + 4-Methyl-5-(2-phosphoethyl)-thiazole + H+ => Diphosphate + Thiamin monophosphate in the cytosol. Thiamine-phosphate diphosphorylase (EC 2.5.1.3), encoded by k141_35_38 or k141_85_20. Rhea 22328, 22329; KEGG R03223; MetaNetX MNXR104908.
- ATP + Thiamin monophosphate => ADP + Thiamine diphosphate in the cytosol. Thiamine-phosphate kinase (EC 2.7.4.16), encoded by k141_89_5. Rhea 15913, 15914; KEGG R00617; MetaNetX MNXR104907.
- 2-Oxoglutarate + H+ + Thiamine diphosphate => CO2 + Succinate semialdehyde-thiamin diphosphate anion in the cytosol. 2-oxoglutarate decarboxylase (EC 4.1.1.71), encoded by k141_60_55. MetaNetX MNXR102244.
- Isochorismate + Succinate semialdehyde-thiamin diphosphate anion => 2-Succinyl-6-hydroxy-2,4-cyclohexadiene-1-carboxylate + Pyruvate + Thiamine diphosphate in the cytosol. 2-succinyl-6-hydroxy-2,4-cyclohexadiene 1-carboxylate synthase, encoded by k141_60_55. MetaNetX MNXR134497.
- 2-Succinyl-6-hydroxy-2,4-cyclohexadiene-1-carboxylate => H2O + O-Succinylbenzoate in the cytosol. O-succinylbenzoate-CoA synthase (EC 4.2.1.113), no gene assigned. Rhea 10196, 10197; KEGG R04031; MetaNetX MNXR108605.
- ATP + CoA + O-Succinylbenzoate => AMP + Diphosphate + O-Succinylbenzoyl-CoA in the cytosol. O-succinylbenzoate-CoA ligase (EC 6.2.1.26), encoded by k141_34_15. Rhea 17009, 17010; KEGG R04030; MetaNetX MNXR104612.
- H+ + O-Succinylbenzoyl-CoA => 1,4-dihydroxy-2-napthoyl-CoA + H2O in the cytosol. 1,4-dihydroxy-2-napthoyl-CoA synthase, encoded by k141_60_53. MetaNetX MNXR97412.
- 1,4-dihydroxy-2-napthoyl-CoA + H2O => CoA + 1,4-Dihydroxy-2-naphthoate + H+ in the cytosol. 1,4-dihydroxy-2-napthoyl-CoA thioesterase, encoded by k141_60_57. MetaNetX MNXR97413.
- O-Succinylbenzoyl-CoA => CoA + 1,4-Dihydroxy-2-naphthoate in the cytosol. Naphthoate synthase (EC 4.1.3.36), encoded by k141_60_53. Rhea 15525, 15526; KEGG R04150; MetaNetX MNXR102012.
- H2O + Thiamine diphosphate => H+ + Phosphate + Thiamin monophosphate in the cytosol. Thiamin pyrophosphatase (EC 3.6.1.-, 3.6.1.15), encoded by k141_26_50. Rhea 27998, 27999; KEGG R00615; MetaNetX MNXR104756.
- L-Alanine + H+ + Pimeloyl-CoA <=> 8-Amino-7-oxononanoate + CO2 + CoA in the cytosol. 8-amino-7-oxononanoate synthase (EC 2.3.1.47), encoded by k141_18_18 or k141_29_63 or k141_31_98. Rhea 20712, 20713; KEGG R03210; MetaNetX MNXR95854.
- 8-Amino-7-oxononanoate + S-Adenosyl-L-methionine <=> S-Adenosyl-4-methylthio-2-oxobutanoate + 7,8-Diaminononanoate in the cytosol. Adenosylmethionine-8-amino-7-oxononanoate transaminase (EC 2.6.1.62), encoded by k141_29_64. Rhea 16861, 16862; KEGG R03231; MetaNetX MNXR95806.
- ATP + CO2 + 7,8-Diaminononanoate => ADP + Dethiobiotin + 3 H+ + Phosphate in the cytosol. Dethiobiotin synthase (EC 6.3.3.3), encoded by k141_29_61. Rhea 15805, 15806; KEGG R03182; MetaNetX MNXR97180.
- L-Cysteine + Dethiobiotin <=> L-Alanine + Biotin + 2 H+ in the cytosol. Biotin synthase (ala-L producing), encoded by k141_29_64. MetaNetX MNXR96341.
- Dethiobiotin + 2 Sulfur <=> Biotin + Hydrogen sulfide in the cytosol. Biotin synthase (EC 2.8.1.6), encoded by k141_29_64. MetaNetX MNXR138148.
- S-Adenosyl-L-methionine + Dethiobiotin + Sulfur => Biotin + 5'-Deoxyadenosine + H+ + L-Methionine in the cytosol. Biotin synthase (EC 2.8.1.6), encoded by k141_29_64. MetaNetX MNXR138149.
- 5'-Deoxyadenosine + H2O => 5'-deoxyribose + Adenine in the cytosol. 5'-deoxyadenosine nuclosidase, no gene assigned. Rhea 29859, 29860; MetaNetX MNXR95069.
- 2 S-Adenosyl-L-methionine + Dethiobiotin + Sulfur => Biotin + 2 5'-Deoxyadenosine + 2 L-Methionine in the cytosol. DTBTST, encoded by k141_29_64.
- ATP + L-Glutamate + TRNA (Glu) => AMP + L-Glutamyl-tRNA(Glu) + Diphosphate in the cytosol. Glutamyl-tRNA synthetase (EC 6.1.1.17, 6.1.1.24), encoded by k141_18_119 or k141_23_85. KEGG R05578; MetaNetX MNXR100295.
- L-Glutamyl-tRNA(Glu) + H+ + NADPH => L-Glutamate 1-semialdehyde + NADP+ + TRNA (Glu) in the cytosol. Glutamyl-tRNA reductase (EC 1.2.1.70), no gene assigned. KEGG R04109; MetaNetX MNXR100294.
- L-Glutamate 1-semialdehyde <=> 5-Amino-4-oxopentanoate in the cytosol. Glutamate-1-semialdehyde aminotransferase (EC 5.4.3.8), no gene assigned. Rhea 14265, 14266; KEGG R02272; MetaNetX MNXR99850.
- 2 5-Amino-4-oxopentanoate => 2 H2O + H+ + Porphobilinogen in the cytosol. Porphobilinogen synthase (EC 4.2.1.24), no gene assigned. Rhea 24064, 24065; KEGG R00036; MetaNetX MNXR103095.
- H2O + 4 Porphobilinogen => Hydroxymethylbilane + 4 Ammonium in the cytosol. Hydroxymethylbilane synthase (EC 2.5.1.61, 4.3.1.8), no gene assigned. Rhea 13185, 13186; KEGG R00084; MetaNetX MNXR100658.
- Hydroxymethylbilane => H2O + Uroporphyrinogen III in the cytosol. Uroporphyrinogen-III synthase (EC 4.2.1.75), no gene assigned. Rhea 18965, 18966; KEGG R03165; MetaNetX MNXR105139.
- 2 S-Adenosyl-L-methionine + Uroporphyrinogen III => 2 S-Adenosyl-L-homocysteine + Dihydrosirohydrochlorin + H+ in the cytosol. Uroporphyrinogen methyltransferase (EC 2.1.1.107), encoded by k141_31_5 or k141_92_208. Rhea 32459, 32460; KEGG R03194; MetaNetX MNXR105137.
- Dihydrosirohydrochlorin + NAD+ => H+ + NADH + Sirohydrochlorin in the cytosol. Sirohydrochlorin dehydrogenase (NAD) (EC 1.3.1.76), encoded by k141_31_5 or k141_92_208. Rhea 15613, 15614; KEGG R03947; MetaNetX MNXR104373.
- Fe2+ + Sirohydrochlorin => 3 H+ + Siroheme in the cytosol. Sirohydrochlorin ferrochelatase (EC 4.99.1.4), encoded by k141_31_5 or k141_92_208. Rhea 24360, 24361; KEGG R02864; MetaNetX MNXR104375.
- 4 H+ + Uroporphyrinogen III => 4 CO2 + Coproporphyrinogen III in the cytosol. Uroporphyrinogen decarboxylase (uroporphyrinogen III) (EC 4.1.1.37), no gene assigned. Rhea 19865, 19866; KEGG R03197; MetaNetX MNXR105140.
- Coproporphyrinogen III + 2 H+ + O2 => 2 CO2 + 2 H2O + Protoporphyrinogen IX in the cytosol. Coproporphyrinogen oxidase (O2 required) (EC 1.3.3.3), encoded by k141_46_45 or k141_71_16. Rhea 18257, 18258; KEGG R03220; MetaNetX MNXR96880.
- 1.5 O2 + Protoporphyrinogen IX => 3 H2O + Protoporphyrin in the cytosol. Protoporphyrinogen oxidase (aerobic) (EC 1.3.3.4), encoded by k141_78_46. MetaNetX MNXR103128.
- Fe2+ + Protoporphyrin => 2 H+ + Protoheme in the cytosol. Ferrochelatase (EC 4.99.1.1), encoded by k141_93_15. Rhea 22584, 22585; KEGG R00310; MetaNetX MNXR99471.
- 2 S-Adenosyl-L-methionine + Coproporphyrinogen III => 2 CO2 + 2 5'-Deoxyadenosine + 2 L-Methionine + Protoporphyrinogen IX in the cytosol. Oxygen Independent coproporphyrinogen-III oxidase (EC 1.3.98.3, 1.3.99.22), encoded by k141_46_45 or k141_71_16 or k141_71_51. Rhea 15425, 15426; KEGG R06895; MetaNetX MNXR96881.
- L-Glutamate + 2-Oxo-3-hydroxy-4-phosphobutanoate <=> 2-Oxoglutarate + O-Phospho-4-hydroxy-L-threonine in the cytosol. O-Phospho-4-hydroxy-L-threonine:2-oxoglutarate aminotransferase (EC 2.6.1.52), encoded by k141_92_40. Rhea 16573, 16574; KEGG R05085; MetaNetX MNXR102169.
- 2-Oxoglutarate + H+ + Isochorismate => 2-succinyl-5-enolpyruvyl-6-hydroxy-3-cyclohexene-1-carboxylate + CO2 in the cytosol. 2-succinyl-5-enolpyruvyl-6-hydroxy-3-cyclohexene-1-carboxylate synthase (EC 2.2.1.9), encoded by k141_60_55. Rhea 25593, 25594; KEGG R08165; MetaNetX MNXR104329.
- 2-succinyl-5-enolpyruvyl-6-hydroxy-3-cyclohexene-1-carboxylate => 2-Succinyl-6-hydroxy-2,4-cyclohexadiene-1-carboxylate + Pyruvate in the cytosol. 2-succinyl-6-hydroxy-2,4-cyclohexadiene 1-carboxylate synthase (EC 4.2.99.20), encoded by k141_60_55. Rhea 25597, 25598; KEGG R08166; MetaNetX MNXR111742.
- H2O + O-Phospho-4-hydroxy-L-threonine => 4-Hydroxy-L-threonine + Phosphate in the cytosol. 4-Hydroxy-L-threonine synthase (EC 4.2.3.1), encoded by k141_86_183. Rhea 30659, 30660; KEGG R05086; MetaNetX MNXR95024.
- Adenosyl cobinamide + ATP => Adenosyl cobinamide phosphate + ADP + H+ in the cytosol. Adenosyl cobinamide kinase (EC 2.7.1.156), encoded by k141_31_35. KEGG R05221; MetaNetX MNXR95465.
- 2-Demethylmenaquinone 8 + S-Adenosyl-L-methionine => S-Adenosyl-L-homocysteine + H+ + Menaquinone 8 in the cytosol. S-adenosylmethione:2-demethylmenaquinone methyltransferase, encoded by k141_29_75 or k141_56_85. MetaNetX MNXR95823.
- L-Aspartate + Menaquinone 8 => H+ + Iminoaspartate + Menaquinol 8 in the cytosol. L-aspartate oxidase, encoded by k141_26_75. Rhea 29191, 29192; MetaNetX MNXR96092.
- Dihydroxyacetone phosphate + Iminoaspartate => 2 H2O + Phosphate + Quinolinate in the cytosol. Quinolinate synthase (EC 2.5.1.72), encoded by k141_26_51. Rhea 25888, 25889; KEGG R04292; MetaNetX MNXR103400.
- 2 H+ + 5-Phospho-alpha-D-ribose 1-diphosphate + Quinolinate => CO2 + Nicotinate D-ribonucleotide + Diphosphate in the cytosol. Nicotinate-nucleotide diphosphorylase (carboxylating) (EC 2.4.2.19), encoded by k141_48_104. Rhea 12733, 12734; KEGG R03348; MetaNetX MNXR101980.
- 5-amino-1-(5-phospho-D-ribosyl)imidazole + H2O + NAD+ => 4-Amino-2-methyl-5-phosphomethylpyrimidine + 2 Formate + 3 H+ + NADH in the cytosol. 4-amino-2-methyl-5-phosphomethylpyrimidine synthetase, encoded by k141_35_40. MetaNetX MNXR142626.
- 4-Amino-2-methyl-5-phosphomethylpyrimidine + ATP => 2-Methyl-4-amino-5-hydroxymethylpyrimidine diphosphate + ADP in the cytosol. Phosphomethylpyrimidine kinase (EC 2.7.4.7), encoded by k141_85_20 or k141_89_143. MetaNetX MNXR143305.
- L-Aspartate + H+ => Beta-Alanine + CO2 in the cytosol. Aspartate 1-decarboxylase (EC 4.1.1.11, 4.1.1.15), encoded by k141_82_196 or k141_94_246. Rhea 19497, 19498; KEGG R00489; MetaNetX MNXR96077.
- Beta-Alanine + ATP + (R)-Pantoate => AMP + H+ + (R)-Pantothenate + Diphosphate in the cytosol. Pantothenate synthase (EC 6.3.2.1), encoded by k141_94_247. Rhea 10912, 10913; KEGG R02473; MetaNetX MNXR102345.
- ATP + (R)-Pantothenate => D-4'-Phosphopantothenate + ADP + H+ in the cytosol. Pantothenate kinase (EC 2.7.1.33), no gene assigned. Rhea 16373, 16374; KEGG R03018; MetaNetX MNXR103050.
- D-4'-Phosphopantothenate + CTP + L-Cysteine => N-((R)-4-Phosphopantothenoyl)-L-cysteine + CMP + H+ + Diphosphate in the cytosol. Phosphopantothenate-cysteine ligase (EC 6.3.2.5), encoded by k141_18_27. Rhea 19397, 19398; KEGG R04231; MetaNetX MNXR103119.
- N-((R)-4-Phosphopantothenoyl)-L-cysteine + H+ => CO2 + Pantetheine 4'-phosphate in the cytosol. Phosphopantothenoylcysteine decarboxylase (EC 4.1.1.36), encoded by k141_18_27. Rhea 16793, 16794; KEGG R03269; MetaNetX MNXR103098.
- ATP + H+ + Pantetheine 4'-phosphate => Dephospho-CoA + Diphosphate in the cytosol. Pantetheine-phosphate adenylyltransferase (EC 2.7.7.3), encoded by k141_26_12. Rhea 19801, 19802; KEGG R03035; MetaNetX MNXR95892.
- ATP + Dephospho-CoA => ADP + CoA + H+ in the cytosol. Dephospho-CoA kinase (EC 2.7.1.24), encoded by k141_60_161. Rhea 18245, 18246; KEGG R00130; MetaNetX MNXR97762.
- L-Aspartate + Ubiquinone-8 => H+ + Iminoaspartate + Ubiquinol-8 in the cytosol. L-aspartate oxidase, encoded by k141_26_75. Rhea 28683, 28684; MetaNetX MNXR96091.
- L-Aspartate + Fumarate => H+ + Iminoaspartate + Succinate in the cytosol. L-aspartate oxidase (EC 1.5.99), encoded by k141_26_75. Rhea 30043, 30044; MetaNetX MNXR96093.
- L-Aspartate + O2 => Hydrogen peroxide + H+ + Iminoaspartate in the cytosol. L-aspartate oxidase (EC 1.4.3.16), encoded by k141_26_75. Rhea 25876, 25877; KEGG R00481; MetaNetX MNXR96094.
- ATP + CoA + Pimelate => AMP + Pimeloyl-CoA + Diphosphate in the cytosol. 6-carboxyhexanoate-CoA ligase (EC 6.2.1.14), no gene assigned. Rhea 14781, 14782; KEGG R03209; MetaNetX MNXR96667.
- D-Ribulose 5-phosphate => 3,4-dihydroxy-2-butanone 4-phosphate + Formate in the cytosol. 3,4-Dihydroxy-2-butanone-4-phosphate synthase (EC 4.1.99.12), encoded by k141_86_199. KEGG R07281; MetaNetX MNXR97178.
- 4-(1-D-Ribitylamino)-5-aminouracil + 3,4-dihydroxy-2-butanone 4-phosphate => 6,7-Dimethyl-8-(1-D-ribityl)lumazine + 2 H2O + Phosphate in the cytosol. Riboflavin synthase (EC 2.5.1.78, 2.5.1.9), encoded by k141_18_126 or k141_94_294 or (k141_18_126 and k141_94_294). KEGG R04457; MetaNetX MNXR97501.
- 2 6,7-Dimethyl-8-(1-D-ribityl)lumazine => 4-(1-D-Ribitylamino)-5-aminouracil + Riboflavin C17H20N4O6 in the cytosol. Riboflavin synthase (EC 2.5.1.9), encoded by k141_18_126 or k141_94_294 or (k141_18_126 and k141_94_294). Rhea 20772, 20773; KEGG R00066; MetaNetX MNXR103430.
- ATP + Riboflavin C17H20N4O6 => ADP + FMN C17H19N4O9P + H+ in the cytosol. Riboflavin kinase (EC 2.7.1.26), encoded by k141_47_12. Rhea 14357, 14358; KEGG R00549; MetaNetX MNXR103429.
- ATP + FMN C17H19N4O9P + H+ => FAD + Diphosphate in the cytosol. FMN adenylyltransferase (EC 2.7.7.2), encoded by k141_47_12. Rhea 17237, 17238; KEGG R00161; MetaNetX MNXR95501.
- FMN C17H19N4O9P + H+ + NADPH => Reduced FMN + NADP+ in the cytosol. FMN reductase (EC 1.5.1.-, 1.5.1.38, 1.5.1.39), encoded by k141_35_186 or k141_91_43. Rhea 21624, 21625; KEGG R05706; MetaNetX MNXR99597.
- ATP + 1-deoxy-D-xylulose => ADP + 1-deoxy-D-xylulose 5-phosphate + H+ in the cytosol. 1-Deoxy-D-xylulose kinase (EC 2.7.1), encoded by k141_85_23. Rhea 27990, 27991; MetaNetX MNXR97832.
- D-Erythrose 4-phosphate + H2O + NAD+ <=> 4-Phospho-D-erythronate + 2 H+ + NADH in the cytosol. Erythrose 4-phosphate dehydrogenase (EC 1.2.1.72), encoded by k141_94_284. Rhea 12056, 12057; KEGG R01825; MetaNetX MNXR97842.
- 4-Phospho-D-erythronate + NAD+ <=> H+ + NADH + 2-Oxo-3-hydroxy-4-phosphobutanoate in the cytosol. Erythronate 4-phosphate (4per) dehydrogenase (EC 1.1.1.290), encoded by k141_41_15 or k141_48_94. Rhea 18829, 18830; KEGG R04210; MetaNetX MNXR102495.
- ATP + GDP => AMP + H+ + Guanosine 3',5'-bis(diphosphate) in the cytosol. GDP diphosphokinase (EC 2.7.6.5), encoded by k141_86_60 or k141_92_186. Rhea 28098, 28099; MetaNetX MNXR100088.
- H2O + Guanosine 3',5'-bis(diphosphate) => GDP + Diphosphate in the cytosol. Guanosine-3',5'-bis(diphosphate) 3'-diphosphatase (EC 3.1.7.2), encoded by k141_86_60 or k141_94_210. Rhea 14253, 14254; KEGG R00336; MetaNetX MNXR103109.
- Oxidized glutathione + H+ + NADPH <=> 2 Reduced glutathione + NADP+ in the cytosol. Glutathione oxidoreductase (EC 1.8.1.7), encoded by k141_48_125 or k141_78_103. Rhea 11740, 11741; KEGG R00115; MetaNetX MNXR100098.
- Reduced glutathione + H2O => Cys Gly + L-Glutamate in the periplasm. Glutathione hydralase (periplasmic) (EC 3.4.19.13), no gene assigned. Rhea 28807, 28808; KEGG R00494; MetaNetX MNXR100136.
- GTP + H2O => 2-Amino-4-hydroxy-6-(erythro-1,2,3-trihydroxypropyl)dihydropteridine triphosphate + Formate + H+ in the cytosol. GTP cyclohydrolase I (EC 3.5.4.16), encoded by k141_64_15. Rhea 17473, 17474; KEGG R00424; MetaNetX MNXR100453.
- 2-Amino-4-hydroxy-6-(erythro-1,2,3-trihydroxypropyl)dihydropteridine triphosphate + H2O => Dihydroneopterin monophosphate + H+ + Diphosphate in the cytosol. Dihydroneopterin triphosphate pyrophosphatase (EC 3.6.1.67), encoded by k141_25_28 or k141_44_41 or k141_91_77 or k141_92_54. Rhea 25302, 25303; KEGG R04638; MetaNetX MNXR97680.
- Dihydroneopterin monophosphate + H2O => Dihydroneopterin + Phosphate in the cytosol. Dihydroneopterin monophosphate dephosphorylase (EC 3.6.1.-), encoded by k141_44_41 or k141_91_77 or k141_92_54. Rhea 25306, 25307; KEGG R04621; MetaNetX MNXR126238.
- Dihydroneopterin <=> 6-hydroxymethyl dihydropterin + Glycolaldehyde in the cytosol. Dihydroneopterin aldolase reversible (EC 4.1.2.25), encoded by k141_25_201 or k141_89_393. Rhea 10540, 10541; KEGG R03504; MetaNetX MNXR125603.
- 6-hydroxymethyl dihydropterin + ATP => 6-hydroxymethyl-dihydropterin pyrophosphate + AMP + H+ in the cytosol. 6-hydroxymethyl-dihydropterin pyrophosphokinase (EC 2.7.6.3), encoded by k141_80_20 or k141_82_199. Rhea 11412, 11413; KEGG R03503; MetaNetX MNXR100694.
- GTP + 3 H2O => 2,5-Diamino-6-(ribosylamino)-4-(3H)-pyrimidinone 5'-phosphate + Formate + 2 H+ + Diphosphate in the cytosol. GTP cyclohydrolase II (25drapp) (EC 3.5.4.25), encoded by k141_86_199. Rhea 23704, 23705; KEGG R00425; MetaNetX MNXR100455.
- 2,5-Diamino-6-(ribosylamino)-4-(3H)-pyrimidinone 5'-phosphate + H2O + H+ => 5-Amino-6-(5'-phosphoribosylamino)uracil + Ammonium in the cytosol. Diaminohydroxyphosphoribosylaminopryrimidine deaminase (25drapp) (EC 3.5.4.26), encoded by k141_78_45. Rhea 21868, 21869; KEGG R03459; MetaNetX MNXR97435.
- 5-Amino-6-(5'-phosphoribosylamino)uracil + H+ + NADPH => 5-Amino-6-(5'-phosphoribitylamino)uracil + NADP+ in the cytosol. 5-amino-6-(5-phosphoribosylamino)uracil reductase (EC 1.1.1.193), encoded by k141_78_45. Rhea 17845, 17846; KEGG R03458; MetaNetX MNXR95898.
- 5-Amino-6-(5'-phosphoribitylamino)uracil + H2O => 4-(1-D-Ribitylamino)-5-aminouracil + Phosphate in the cytosol. Pyrimidine phosphatase (EC 3.1.3.-, 3.1.3.104), encoded by k141_94_262 or (k141_18_126 and k141_94_294). Rhea 25197, 25198; KEGG R07280; MetaNetX MNXR96145.
- ATP + GTP => AMP + Guanosine 3'-diphosphate 5'-triphosphate + H+ in the cytosol. GTP diphosphokinase (EC 2.7.6.5), encoded by k141_86_60 or k141_92_186. Rhea 22088, 22089; KEGG R00429; MetaNetX MNXR100457.
- Guanosine 3'-diphosphate 5'-triphosphate + H2O => GTP + Diphosphate in the cytosol. Guanosine 3'-diphosphate 5'-triphosphate 3'-diphosphatase (EC 3.1.7.2), encoded by k141_86_60 or k141_94_210. Rhea 33055, 33056; MetaNetX MNXR100094.
- 4-Methyl-5-(2-hydroxyethyl)-thiazole + ATP => 4-Methyl-5-(2-phosphoethyl)-thiazole + ADP + H+ in the cytosol. Hydroxyethylthiazole kinase (EC 2.7.1.50), encoded by k141_35_38 or k141_46_16 or k141_64_6. Rhea 24212, 24213; KEGG R04448; MetaNetX MNXR100611.
- 4-Amino-5-hydroxymethyl-2-methylpyrimidine + ATP => 4-Amino-2-methyl-5-phosphomethylpyrimidine + ADP + H+ in the cytosol. Hydroxymethylpyrimidine kinase (ATP) (EC 2.7.1.49), encoded by k141_85_20. MetaNetX MNXR143164.
- Chorismate <=> Isochorismate in the cytosol. Isochorismate synthase (EC 5.4.4.2), encoded by k141_60_55 or k141_60_56. Rhea 18985, 18986; KEGG R01717; MetaNetX MNXR100784.
- ATP + Lipoate + H+ => Lipoyl-AMP + Diphosphate in the cytosol. Lipoate-ATP adenylate transferase (EC 2.7.7.63, 6.3.1.20), encoded by k141_29_81. Rhea 12913, 12914; KEGG R07770; MetaNetX MNXR101081.
- Lipoyl-AMP => AMP + Lipoate (protein bound) in the cytosol. Lipoyl-adenylate protein ligase, encoded by k141_29_81. MetaNetX MNXR101080.
- ATP + L-Threonine => ADP + H+ + L-Threonine O-3-phosphate in the cytosol. L threonine kinase (EC 2.7.1.177), encoded by k141_41_35. Rhea 33707, 33708; KEGG R06531; MetaNetX MNXR101251.
- H+ + L-Threonine O-3-phosphate => D-1-Aminopropan-2-ol O-phosphate + CO2 in the cytosol. L threonine phosphate decarboxylase (EC 4.1.1.81), encoded by k141_31_30. Rhea 11492, 11493; KEGG R06530; MetaNetX MNXR104843.
- 3-Methyl-2-oxobutanoate + H2O + 5,10-Methylenetetrahydrofolate => 2-Dehydropantoate + 5,6,7,8-Tetrahydrofolate in the cytosol. 3-methyl-2-oxobutanoate hydroxymethyltransferase (EC 2.1.2.11), encoded by k141_92_183. Rhea 11824, 11825; KEGG R01226; MetaNetX MNXR101702.
- 2-Dehydropantoate + H+ + NADPH => NADP+ + (R)-Pantoate in the cytosol. 2-dehydropantoate 2-reductase (EC 1.1.1.169), encoded by k141_89_306. Rhea 16233, 16234; KEGG R02472; MetaNetX MNXR97779.
- H2O + NAD+ => AMP + 2 H+ + NMN in the cytosol. NAD diphosphatase (EC 3.6.1.22, 3.6.1.9), encoded by k141_31_72 or k141_48_123 or k141_85_26. Rhea 11800, 11801; KEGG R00103; MetaNetX MNXR101861.
- ATP + H+ + NMN => NAD+ + Diphosphate in the cytosol. Nicotinamide-nucleotide adenylyltransferase (EC 2.7.7.1, 2.7.7.18), encoded by k141_89_259. Rhea 21360, 21361; KEGG R00137; MetaNetX MNXR95841.
- H2O + NMN => Ammonium + Nicotinate D-ribonucleotide in the cytosol. Nicotinamide-nucleotide amidase (EC 3.5.1.42), encoded by k141_31_44. Rhea 12400, 12401; KEGG R02322; MetaNetX MNXR101969.
- ATP + NAD+ => ADP + H+ + NADP+ in the cytosol. NAD kinase (EC 2.7.1.23), encoded by k141_64_1. Rhea 18629, 18630; KEGG R00104; MetaNetX MNXR101882.
- H2O + NAD+ => ADPribose + H+ + Nicotinamide in the cytosol. NAD nucleosidase (EC 3.2.2.5, 3.2.2.6, 3.5.1.-), no gene assigned. Rhea 16301, 16302; KEGG R00102; MetaNetX MNXR101888.
- ATP + Deamino-NAD+ + Ammonium => AMP + H+ + NAD+ + Diphosphate in the cytosol. NAD synthase (nh3) (EC 6.3.1.5, 6.3.5.1), encoded by k141_25_129. Rhea 21188, 21189; KEGG R00189; MetaNetX MNXR101897.
- ATP + H2O + Nicotinate + 5-Phospho-alpha-D-ribose 1-diphosphate => ADP + Nicotinate D-ribonucleotide + Phosphate + Diphosphate in the cytosol. Nicotinic acid mononucleotide pyrophosphorylase (EC 6.3.4.21), encoded by k141_89_67. Rhea 36163, 36164; KEGG R01724; MetaNetX MNXR101909.
- ATP + N Ribosylnicotinamide => ADP + H+ + NMN in the cytosol. Ribosylnicotinamide kinase (EC 2.7.1.22), no gene assigned. Rhea 14017, 14018; KEGG R02324; MetaNetX MNXR104069.
- S-Adenosyl-L-methionine + NADPH + L-Tyrosine => P-Cresol + 5'-Deoxyadenosine + Dehydroglycine + H+ + L-Methionine + NADP+ in the cytosol. Tyrosine lyase (EC 4.1.99.19), encoded by k141_35_39. Rhea 26361, 26362; MetaNetX MNXR104993.
- 2 [4Fe-4S] iron-sulfur cluster + Hydrogen peroxide + 2 H+ => 2 [3Fe-4S] damaged iron-sulfur cluster + 2 Iron (Fe3+) + 2 H2O in the cytosol. Iron-sulfur cluster damage (peroxide, spontaneous), spontaneous (no gene). MetaNetX MNXR99585.
- [3Fe-4S] damaged iron-sulfur cluster + Fe2+ => [4Fe-4S] iron-sulfur cluster in the cytosol. Iron-sulfur cluster repair, encoded by k141_89_49. MetaNetX MNXR99587.